One subsystem of AGORA2 Bacteroides sartorii dnLKV3, a genome-scale metabolic model of Bacteroides sartorii dnLKV3, version 2.01: 8 reactions and 7 genes.

- 5-amino-1-(5-phospho-D-ribosyl)imidazole-4-carboxylate + H+ -> 5-amino-1-(5-phospho-D-ribosyl)imidazole + CO2 in the cytosol. 5aizc decarboxylase (EC 4.1.1.21), encoded by (unknown gene and C802_RS17900) or C802_RS17900.
- H2O + IMP -> Inosine + phosphate in the cytosol. 5-Nucleotidase (IMP) (EC 3.1.3.5, 3.1.3.99), encoded by C802_RS12100 or C802_RS12105 or C802_RS08325.
- Inosine + phosphate <-> Hypoxanthine + alpha-D-Ribose 1-phosphate in the cytosol. Purine-Nucleoside Phosphorylase (Inosine) (EC 2.4.2.1, 2.4.2.15), encoded by C802_RS07495 or C802_RS02760.
- Deoxyinosine + phosphate <-> 2-Deoxy-D-ribose 1-phosphate + Hypoxanthine in the cytosol. Purine-Nucleoside Phosphorylase (Deoxyinosine) (EC 2.4.2.1, 2.4.2.4), encoded by C802_RS07495 or C802_RS02760.
- 2-deoxyadenosine + phosphate <-> 2-Deoxy-D-ribose 1-phosphate + Adenine in the cytosol. Purine-Nucleoside Phosphorylase (Deoxyadenosine) (EC 2.4.2.1), encoded by C802_RS02760 or C802_RS07495.
- Deoxyguanosine + phosphate <-> 2-Deoxy-D-ribose 1-phosphate + Guanine in the cytosol. Purine-Nucleoside Phosphorylase (Deoxyguanosine) (EC 2.4.2.1, 2.4.2.4), encoded by C802_RS07495 or C802_RS02760.
- Guanosine + phosphate <-> Guanine + alpha-D-Ribose 1-phosphate in the cytosol. Purine-Nucleoside Phosphorylase (Guanosine) (EC 2.4.2.1, 2.4.2.15), encoded by C802_RS02760 or C802_RS07495.
- Diphosphate + Xanthosine 5-phosphate <-> 5-Phospho-alpha-D-ribose 1-diphosphate + Xanthine in the cytosol. Xanthine phosphoribosyltransferase, reversible (EC 2.4.2.22, 2.4.2.8), encoded by C802_RS13550.

Genes: C802_RS17900, C802_RS12100, C802_RS12105, C802_RS08325, C802_RS02760, C802_RS07495, C802_RS13550

Subsystem: Purine catabolism